One subsystem of AGORA 1.03 Clostridium sp. L2-50, a genome-scale metabolic model of Clostridium sp. L2-50: 12 reactions and 10 genes.

reaction | equation | compartment | EC | gene rule | PMID
Amylomaltase (maltotriose) | Maltose + maltotriose -> D-glucose + Maltotetraose | cytosol | 2.4.1.25 | 411489.7.peg.2055 | -
beta-glucosidase (methyl-alpha-D-glucoside) | H2O + alpha-Methyl-D-glucoside <-> D-glucose + methanol | cytosol | - | 411489.7.peg.1005 or 411489.7.peg.1704 or 411489.7.peg.253 | -
beta-glucosidase | H2O + beta-Methylglucoside <-> D-glucose + methanol | cytosol | - | 411489.7.peg.1005 or 411489.7.peg.1704 or 411489.7.peg.253 | -
Amylomaltase (maltotetraose) | Maltose + Maltotetraose -> D-glucose + maltopentaose | cytosol | 2.4.1.25 | 411489.7.peg.2055 | -
Amylomaltase (maltopentaose) | Maltose + maltopentaose -> D-glucose + Maltohexaose | cytosol | 2.4.1.25 | 411489.7.peg.2055 | -
Amylomaltase (maltohexaose) | Maltose + Maltohexaose -> D-glucose + maltoheptaose | cytosol | 2.4.1.25 | 411489.7.peg.2055 | -
1,4-beta-D-Glucan glucohydrolase | cellobiose + H2O -> 2 D-glucose | cytosol | 3.2.1.21, 3.2.1.74 | 411489.7.peg.1005 or 411489.7.peg.1704 or 411489.7.peg.253 | -
1,4-beta-D-Glucan glucohydrolase, reversible | cellobiose + H2O <-> 2 beta D-glucose | cytosol | - | 411489.7.peg.1005 or 411489.7.peg.1704 or 411489.7.peg.253 | -
beta-fructofuranosidase | H2O + Sucrose 6-phosphate -> D-Fructose + D-Glucose 6-phosphate | cytosol | 3.2.1.26 | 411489.7.peg.1951 or 411489.7.peg.1975 | -
Alpha-Glucosidase | H2O + Maltose -> 2 D-glucose | cytosol | 3.2.1.20 | 411489.7.peg.1132 | -
Glycogen phosphorylase | Glycogen + H+ + phosphate <-> D-Glucose 1-phosphate + glycogen(n-1) | cytosol | - | 411489.7.peg.1512 or 411489.7.peg.51 | -
Glycogen synthase ADPGlc | ADP alpha-D-glucoside(2-) + glycogen(n-1) <-> ADP + Glycogen | cytosol | - | 411489.7.peg.1370 | -

Genes: 411489.7.peg.2055, 411489.7.peg.1005, 411489.7.peg.1704, 411489.7.peg.253, 411489.7.peg.1951, 411489.7.peg.1975, 411489.7.peg.1512, 411489.7.peg.51, 411489.7.peg.1370, 411489.7.peg.1132

Subsystem: Starch and sucrose metabolism